# Microbial metabolism in diverse environments - Pontibacter sp. SGAir0037
KEGG pathway pont01120
Organism: Pontibacter sp. SGAir0037 (Prokaryotes > Bacteria > Bacteroidota > Pontibacter)
The steps and any description are KEGG's general ones. This genome's genes are matched to them by orthology.
Only part of this genome's gene assignments is listed here.
Class: Pathway map

Pentose phosphate pathway, oxidative phase, glucose-6P => ribulose-5P (module M00006, partly present)
(1) beta-D-Glucose 6-phosphate <=> D-Glucono-1,5-lactone 6-phosphate. beta-D-Glucose 6-phosphate + NADP+ <=> D-Glucono-1,5-lactone 6-phosphate + NADPH + H+ (R02736, EC 1.1.1.363, 1.1.1.49). Catalysed by glucose-6-phosphate 1-dehydrogenase: zwf (C1N53_07925). Alternatively: beta-D-Glucose 6-phosphate + NAD+ <=> D-Glucono-1,5-lactone 6-phosphate + NADH + H+ (R10907, EC 1.1.1.363). Catalysed by glucose-6-phosphate 1-dehydrogenase: zwf.
(2) D-Glucono-1,5-lactone 6-phosphate <=> 6-Phospho-D-gluconate. D-Glucono-1,5-lactone 6-phosphate + H2O <=> 6-Phospho-D-gluconate (R02035, EC 3.1.1.31). Catalysed by 6-phosphogluconolactonase: pgl (C1N53_07920).
(3) 6-Phospho-D-gluconate <=> D-Ribulose 5-phosphate. Reaction R01528 or R10221.

Further reactions
Acetyl-CoA <=> Malonyl-CoA. ATP + Acetyl-CoA + HCO3- <=> ADP + Orthophosphate + Malonyl-CoA (R00742, EC 6.4.1.2). Catalysed by acetyl-CoA carboxylase, biotin carboxylase subunit: accC (C1N53_05520), accC (C1N53_10020); acetyl-CoA carboxylase biotin carboxyl carrier protein: accB (C1N53_10015).
(S)-Methylmalonyl-CoA <=> (R)-Methylmalonyl-CoA. (R)-Methylmalonyl-CoA <=> (S)-Methylmalonyl-CoA (R02765, EC 5.1.99.1). Catalysed by methylmalonyl-CoA/ethylmalonyl-CoA epimerase: mce (C1N53_11685).
Succinate <=> Fumarate. Quinone + Succinate <=> Hydroquinone + Fumarate (R02164, EC 1.3.5.1). Catalysed by succinate dehydrogenase flavoprotein subunit: C1N53_11445; succinate dehydrogenase iron-sulfur subunit: C1N53_11450; succinate dehydrogenase cytochrome b subunit: C1N53_11440.
Fumarate <=> (S)-Malate. (S)-Malate <=> Fumarate + H2O (R01082, EC 4.2.1.2). Catalysed by fumarate hydratase, class II: fumC (C1N53_17530).
Acetoacetyl-CoA <=> Acetyl-CoA. 2 Acetyl-CoA <=> CoA + Acetoacetyl-CoA (R00238, EC 2.3.1.9). Catalysed by acetyl-CoA C-acetyltransferase: C1N53_03050.
Oxaloacetate <=> (S)-Malate. (S)-Malate + NAD+ <=> Oxaloacetate + NADH + H+ (R00342, EC 1.1.1.37). Catalysed by malate dehydrogenase: mdh (C1N53_21035).
(2S)-Ethylmalonyl-CoA <=> (2R)-Ethylmalonyl-CoA (R09979, EC 5.1.99.1). Catalysed by methylmalonyl-CoA/ethylmalonyl-CoA epimerase: mce.
Oxaloacetate + Acetyl-CoA <=> Citrate. Citrate + CoA <=> Acetyl-CoA + H2O + Oxaloacetate (R00351, EC 2.3.3.1). Catalysed by citrate synthase: gltA (C1N53_05455).
2-Oxoglutarate <=> L-Glutamate. L-Glutamate + NADP+ + H2O <=> 2-Oxoglutarate + Ammonia + NADPH + H+ (R00248, EC 1.4.1.13, 1.4.1.3). Catalysed by glutamate dehydrogenase (NAD(P)+): C1N53_18210; glutamate synthase (NADPH) small chain: gltD (C1N53_13190).
3-Phospho-D-glycerate <=> 3-Phospho-D-glyceroyl phosphate. ATP + 3-Phospho-D-glycerate <=> ADP + 3-Phospho-D-glyceroyl phosphate (R01512, EC 2.7.2.3). Catalysed by phosphoglycerate kinase: pgk (C1N53_01100).
3-Phospho-D-glyceroyl phosphate <=> D-Glyceraldehyde 3-phosphate. D-Glyceraldehyde 3-phosphate + Orthophosphate + NAD+ <=> 3-Phospho-D-glyceroyl phosphate + NADH + H+ (R01061, EC 1.2.1.12). Catalysed by glyceraldehyde 3-phosphate dehydrogenase (phosphorylating): gap (C1N53_05150).
D-Erythrose 4-phosphate + D-Fructose 6-phosphate <=> Sedoheptulose 7-phosphate + D-Glyceraldehyde 3-phosphate. Sedoheptulose 7-phosphate + D-Glyceraldehyde 3-phosphate <=> D-Erythrose 4-phosphate + D-Fructose 6-phosphate (R08575, EC 2.2.1.2). Catalysed by transaldolase: fsa (C1N53_12055).
Glycine <=> L-Serine. 5,10-Methylenetetrahydrofolate + Glycine + H2O <=> Tetrahydrofolate + L-Serine (R00945, EC 2.1.2.1). Catalysed by glycine hydroxymethyltransferase: glyA (C1N53_17450).
D-Fructose 6-phosphate <=> alpha-D-Glucose 6-phosphate. alpha-D-Glucose 6-phosphate <=> D-Fructose 6-phosphate (R13199, EC 5.3.1.9). Catalysed by glucose-6-phosphate isomerase: C1N53_04530.
alpha-D-Glucose 6-phosphate <=> beta-D-Glucose 6-phosphate (R02739, EC 5.3.1.9). Catalysed by glucose-6-phosphate isomerase: C1N53_04530.
Phenylacetyl-CoA <=> 2-(1,2-Epoxy-1,2-dihydrophenyl)acetyl-CoA. Phenylacetyl-CoA + Oxygen + NADPH + H+ <=> 2-(1,2-Epoxy-1,2-dihydrophenyl)acetyl-CoA + H2O + NADP+ (R09838, EC 1.14.13.149). Catalysed by ring-1,2-phenylacetyl-CoA epoxidase subunit PaaC: paaI (C1N53_11600); ring-1,2-phenylacetyl-CoA epoxidase subunit PaaD: paaJ (C1N53_11605).
Acetate <=> Acetyl-CoA. ATP + Acetate + CoA <=> AMP + Diphosphate + Acetyl-CoA (R00235, EC 6.2.1.1). Catalysed by acetyl-CoA synthetase: acs (C1N53_00095).
5,10-Methylenetetrahydrofolate <=> 5-Methyltetrahydrofolate. 5-Methyltetrahydrofolate + NAD+ <=> 5,10-Methylenetetrahydrofolate + NADH + H+ (R07168, EC 1.5.1.54). Catalysed by methylenetetrahydrofolate reductase (NADH): metF (C1N53_16065).
(2R)-3-Sulfolactate <=> 3-Sulfopyruvate. (2R)-3-Sulfolactate + NAD+ <=> 3-Sulfopyruvate + NADH + H+ (R07136, EC 1.1.1.37). Catalysed by malate dehydrogenase: mdh.
L-Ribulose 5-phosphate <=> D-Xylulose 5-phosphate (R05850, EC 5.1.3.4). Catalysed by L-ribulose-5-phosphate 4-epimerase: araD (C1N53_15325).
D-Galacturonate <=> D-Tagaturonate (R01983, EC 5.3.1.12). Catalysed by glucuronate isomerase: C1N53_11945.
D-Fructose 6-phosphate <=> D-Fructose 1,6-bisphosphate. ATP + D-Fructose 6-phosphate <=> ADP + D-Fructose 1,6-bisphosphate (R00756, EC 2.7.1.11). Catalysed by 6-phosphofructokinase 1: pfkA (C1N53_01665).
(S)-Malate <=> Pyruvate + CO2. (S)-Malate + NADP+ <=> Pyruvate + CO2 + NADPH + H+ (R00216, EC 1.1.1.40). Catalysed by malate dehydrogenase (oxaloacetate-decarboxylating)(NADP+): C1N53_19980.
Adenylyl sulfate <=> 3'-Phosphoadenylyl sulfate. ATP + Adenylyl sulfate <=> ADP + 3'-Phosphoadenylyl sulfate (R00509, EC 2.7.1.25). Catalysed by adenylylsulfate kinase: cysC (C1N53_00380).
3'-Phosphoadenylyl sulfate <=> Sulfite. Thioredoxin + 3'-Phosphoadenylyl sulfate <=> Thioredoxin disulfide + Sulfite + Adenosine 3',5'-bisphosphate (R02021, EC 1.8.4.8). Catalysed by phosphoadenosine phosphosulfate reductase: C1N53_12865.
Nitrite <=> Ammonia. Ammonia + 3 NAD+ + 2 H2O <=> Nitrite + 3 NADH + 3 H+ (R00787, EC 1.7.1.15). Catalysed by nitrite reductase (NADH) small subunit: nirD (C1N53_11335).
Fumarate + Acetoacetate <=> 4-Fumarylacetoacetate. Acetoacetate + Fumarate <=> 4-Fumarylacetoacetate + H2O (R01364, EC 3.7.1.2). Catalysed by fumarylacetoacetase: fahA (C1N53_00510).
Pyruvate <=> Phosphoenolpyruvate. ATP + Pyruvate <=> ADP + Phosphoenolpyruvate (R00200, EC 2.7.1.40). Catalysed by pyruvate kinase: pyk (C1N53_00125).
Pyruvate <=> Acetyl-CoA. Pyruvate + CoA + NAD+ <=> Acetyl-CoA + CO2 + NADH + H+ (R00209, EC 1.2.1.104). Catalysed by pyruvate dehydrogenase E1 component subunit alpha: pdhA (C1N53_17825); dihydrolipoyl dehydrogenase: lpdA (C1N53_11705), lpdA (C1N53_16795), lpdA (C1N53_22340).
L-Glutamate <=> L-Glutamine. 2 L-Glutamate + NADP+ <=> L-Glutamine + 2-Oxoglutarate + NADPH + H+ (R00114, EC 1.4.1.13). Catalysed by glutamate synthase (NADPH) small chain: gltD.
L-Glutamate <=> 2-Oxoglutarate. L-Glutamate + NAD+ + H2O <=> 2-Oxoglutarate + Ammonia + NADH + H+ (R00243, EC 1.4.1.3). Catalysed by glutamate dehydrogenase (NAD(P)+): C1N53_18210.
2-Oxoglutarate <=> Succinyl-CoA. 2-Oxoglutarate + CoA + NAD+ <=> Succinyl-CoA + CO2 + NADH + H+ (R08549, EC 1.2.1.105). Catalysed by dihydrolipoyl dehydrogenase: lpdA; 2-oxoglutarate dehydrogenase E2 component (dihydrolipoamide succinyltransferase): C1N53_16805.
(S)-4-Amino-5-oxopentanoate <=> 5-Aminolevulinate. 5-Aminolevulinate <=> (S)-4-Amino-5-oxopentanoate (R02272, EC 5.4.3.8). Catalysed by glutamate-1-semialdehyde 2,1-aminomutase: hemL (C1N53_12075).
5-Aminolevulinate <=> Porphobilinogen. 2 5-Aminolevulinate <=> Porphobilinogen + 2 H2O (R00036, EC 4.2.1.24). Catalysed by porphobilinogen synthase: C1N53_16740.
Uroporphyrinogen III <=> Precorrin 2. 2 S-Adenosyl-L-methionine + Uroporphyrinogen III <=> 2 S-Adenosyl-L-homocysteine + Precorrin 2 (R03194, EC 2.1.1.107). Catalysed by uroporphyrin-III C-methyltransferase: cobA (C1N53_11345).
3-Phospho-D-glycerate <=> 3-Phosphonooxypyruvate. 3-Phospho-D-glycerate + NAD+ <=> 3-Phosphonooxypyruvate + NADH + H+ (R01513, EC 1.1.1.95). Catalysed by D-3-phosphoglycerate dehydrogenase / 2-oxoglutarate reductase: C1N53_09960.
L-Serine <=> O-Acetyl-L-serine. L-Serine + Acetyl-CoA <=> O-Acetyl-L-serine + CoA (R00586, EC 2.3.1.30). Catalysed by serine O-acetyltransferase: C1N53_21890.
Hydrogen sulfide + O-Acetyl-L-serine <=> Acetate + L-Cysteine. O-Acetyl-L-serine + Hydrogen sulfide <=> L-Cysteine + Acetate (R00897, EC 2.5.1.47). Catalysed by cysteine synthase: cysK (C1N53_21895).
L-Serine <=> 5,10-Methylenetetrahydromethanopterin. L-Serine + 5,6,7,8-Tetrahydromethanopterin <=> 5,10-Methylenetetrahydromethanopterin + Glycine + H2O (R09099, EC 2.1.2.1). Catalysed by glycine hydroxymethyltransferase: glyA.
2-Phospho-D-glycerate <=> 3-Phospho-D-glycerate (R01518, EC 5.4.2.12). Catalysed by 2,3-bisphosphoglycerate-independent phosphoglycerate mutase: C1N53_17350.
alpha-D-Glucose 6-phosphate <=> beta-D-Fructose 6-phosphate (R02740, EC 5.3.1.9). Catalysed by glucose-6-phosphate isomerase: C1N53_04530.
Homogentisate <=> 4-Maleylacetoacetate. Homogentisate + Oxygen <=> 4-Maleylacetoacetate (R02519, EC 1.13.11.5). Catalysed by homogentisate 1,2-dioxygenase: C1N53_18950.
D-Gluconic acid <=> 6-Phospho-D-gluconate. ATP + D-Gluconic acid <=> ADP + 6-Phospho-D-gluconate (R01737, EC 2.7.1.12). Catalysed by gluconokinase: C1N53_13065.
Xanthine <=> Urate. Xanthine + NAD+ + H2O <=> Urate + NADH + H+ (R02103, EC 1.17.1.4). Catalysed by xanthine dehydrogenase YagR molybdenum-binding subunit: C1N53_03085, C1N53_03135; xanthine dehydrogenase YagT iron-sulfur-binding subunit: C1N53_03075, C1N53_03145.
Urea <=> HCO3- + Ammonia. Urea + 2 H2O <=> HCO3- + 2 Ammonia (R13420, EC 3.5.1.5). Catalysed by urease subunit alpha: ureC (C1N53_13150).
3'-Phosphoadenylyl sulfate <=> Adenylyl sulfate. 3'-Phosphoadenylyl sulfate + H2O <=> Adenylyl sulfate + Orthophosphate (R00508, EC 3.1.3.7). Catalysed by 3'(2'), 5'-bisphosphate nucleotidase: cysQ (C1N53_00370).
beta-D-Glucose <=> D-Glucono-1,5-lactone. beta-D-Glucose + NAD+ <=> D-Glucono-1,5-lactone + NADH + H+ (R01520, EC 1.1.1.47). Catalysed by glucose 1-dehydrogenase: C1N53_01905.
beta-D-Glucose <=> D-Glucono-1,5-lactone. beta-D-Glucose + NADP+ <=> D-Glucono-1,5-lactone + NADPH + H+ (R01521, EC 1.1.1.47). Catalysed by glucose 1-dehydrogenase: C1N53_01905.
beta-D-Glucose <=> beta-D-Glucose 6-phosphate. ATP + beta-D-Glucose <=> ADP + beta-D-Glucose 6-phosphate (R01600, EC 2.7.1.2). Catalysed by glucokinase: C1N53_04110, C1N53_07885.
alpha-D-Glucose <=> alpha-D-Glucose 6-phosphate. ATP + alpha-D-Glucose <=> ADP + alpha-D-Glucose 6-phosphate (R01786, EC 2.7.1.2). Catalysed by glucokinase: C1N53_04110, C1N53_07885.
2,4,6/3,5-Pentahydroxycyclohexanone <=> 3D-3,5/4-Trihydroxycyclohexane-1,2-dione. 2,4,6/3,5-Pentahydroxycyclohexanone <=> 3D-3,5/4-Trihydroxycyclohexane-1,2-dione + H2O (R02782, EC 4.2.1.44). Catalysed by inosose dehydratase: C1N53_14385.
D-Glucuronate <=> D-Fructuronate (R01482, EC 5.3.1.12). Catalysed by glucuronate isomerase: C1N53_11945.
Pyridoxamine <=> Pyridoxal. Pyridoxamine + H2O + Oxygen <=> Pyridoxal + Ammonia + Hydrogen peroxide (R01710, EC 1.4.3.5). Catalysed by pyridoxamine 5'-phosphate oxidase: pdxH (C1N53_05940).
Pyridoxine <=> Pyridoxal. Pyridoxine + Oxygen <=> Pyridoxal + Hydrogen peroxide (R01711, EC 1.4.3.5). Catalysed by pyridoxamine 5'-phosphate oxidase: pdxH.
O-Phospho-L-homoserine <=> L-Threonine. O-Phospho-L-homoserine + H2O <=> L-Threonine + Orthophosphate (R01466, EC 4.2.3.1). Catalysed by threonine synthase: C1N53_05435.
L-Homoserine <=> O-Succinyl-L-homoserine. Succinyl-CoA + L-Homoserine <=> CoA + O-Succinyl-L-homoserine (R01777, EC 2.3.1.46). Catalysed by homoserine O-acetyltransferase/O-succinyltransferase: metX (C1N53_02970).
L-Rhamnose <=> L-Rhamnulose (R02437, EC 5.3.1.14). Catalysed by L-rhamnose isomerase / sugar isomerase: C1N53_02435.
meso-2,6-Diaminoheptanedioate <=> L-Lysine. meso-2,6-Diaminoheptanedioate <=> L-Lysine + CO2 (R00451, EC 4.1.1.20). Catalysed by diaminopimelate decarboxylase: lysA (C1N53_02985).
2,3,4,5-Tetrahydrodipicolinate <=> (2S,4S)-4-Hydroxy-2,3,4,5-tetrahydrodipicolinate. 2,3,4,5-Tetrahydrodipicolinate + NAD+ + H2O <=> (2S,4S)-4-Hydroxy-2,3,4,5-tetrahydrodipicolinate + NADH + H+ (R04198, EC 1.17.1.8). Catalysed by 4-hydroxy-tetrahydrodipicolinate reductase: dapB (C1N53_06665).
2,3,4,5-Tetrahydrodipicolinate <=> (2S,4S)-4-Hydroxy-2,3,4,5-tetrahydrodipicolinate. 2,3,4,5-Tetrahydrodipicolinate + NADP+ + H2O <=> (2S,4S)-4-Hydroxy-2,3,4,5-tetrahydrodipicolinate + NADPH + H+ (R04199, EC 1.17.1.8). Catalysed by 4-hydroxy-tetrahydrodipicolinate reductase: dapB.
Trinitrotoluene <=> 4-Hydroxylamino-2,6-dinitrotoluene. Trinitrotoluene + 2 NADPH + 2 H+ <=> 4-Hydroxylamino-2,6-dinitrotoluene + 2 NADP+ + H2O (R08014, EC 1.-.-.-). Catalysed by N-ethylmaleimide reductase: C1N53_16955.
Trinitrotoluene <=> 4-Hydroxylamino-2,6-dinitrotoluene. Trinitrotoluene + 2 NADH + 2 H+ <=> 4-Hydroxylamino-2,6-dinitrotoluene + 2 NAD+ + H2O (R08017, EC 1.-.-.-). Catalysed by N-ethylmaleimide reductase: C1N53_16955.
Trinitrotoluene <=> 2-Hydroxylamino-4,6-dinitrotoluene. Trinitrotoluene + 2 NADH + 2 H+ <=> 2-Hydroxylamino-4,6-dinitrotoluene + 2 NAD+ + H2O (R08042, EC 1.-.-.-). Catalysed by N-ethylmaleimide reductase: C1N53_16955.

Other genes on the map
C1N53_15915: ferredoxin [K04755]

Modules complete in this genome
Pentose phosphate pathway, non-oxidative phase, fructose-6P => ribose-5P (M00007)
